One subsystem of EMBL GEMs Gottschalkia acidurici 9a, a genome-scale metabolic model of Gottschalkia acidurici 9a: 13 reactions and 18 genes.
The model file names no subsystems; reactions are grouped by the subsystem or pathway that their identifiers have in BiGG, VMH, KEGG or MetaCyc, so a group may be only a fragment of its pathway.

reaction | equation | compartment | EC | gene rule | PMID
Alkaline phosphatase  Dihydroneopterin | 2-Amino-4-hydroxy-6-(erythro-1,2,3-trihydroxypropyl)dihydropteridine triphosphate + 3 H2O -> Dihydroneopterin + 2 H+ + 3 Phosphate | cytosol | 3.1.3.1 | WP_014966434.1 or WP_014968227.1 | -
Formate-tetrahydrofolate ligase | ATP + Formate + 5,6,7,8-Tetrahydrofolate -> 10-Formyltetrahydrofolate + ADP + Phosphate | cytosol | 6.3.4.3 | WP_014966451.1 or WP_014966519.1 or WP_081580409.1 | -
Methenyltetrahydrofolate cyclohydrolase | H2O + 5,10-Methenyltetrahydrofolate <-> 10-Formyltetrahydrofolate + H+ | cytosol | 3.5.4.9 | WP_014966451.1 or WP_014966519.1 or WP_014969016.1 | -
Glycolaldehyde dehydrogenase | Glycolaldehyde + H2O + NAD+ -> Glycolate + 2 H+ + NADH | cytosol | 1.2.1.21 | WP_014968879.1 | -
Glycine Cleavage System | Glycine + NAD+ + 5,6,7,8-Tetrahydrofolate -> CO2 + 5,10-Methylenetetrahydrofolate + NADH + Ammonium | cytosol | 2.1.2.10 | WP_014966292.1 and WP_014966293.1 and WP_014966294.1 and WP_014966295.1 and WP_014967132.1 | -
Methylenetetrahydrofolate dehydrogenase (NADP) | 5,10-Methylenetetrahydrofolate + NADP+ <-> 5,10-Methenyltetrahydrofolate + NADPH | cytosol | 1.5.1.5 | WP_014966451.1 or WP_081580409.1 | -
Tetrahydrofolate aminomethyltransferase | H2O + 5,10-Methenyltetrahydrofolate -> 5-Formyltetrahydrofolate + H+ | cytosol | 2.1.2.10 | WP_014967867.1 | -
5 formethyltetrahydrofolate cyclo ligase | 5-Formyltetrahydrofolate + ATP -> ADP + 5,10-Methenyltetrahydrofolate + Phosphate | cytosol | 6.3.3.2 | WP_014968211.1 | -
Methylenetetrahydrofolate dehydrogenase  NAD | 5,10-Methylenetetrahydrofolate + NAD+ -> 5,10-Methenyltetrahydrofolate + NADH | cytosol | 1.5.1.15 | WP_014966451.1 | -
5,10-methylenetetrahydrofolate reductase (NADH) | 2 H+ + 5,10-Methylenetetrahydrofolate + NADH -> 5-Methyltetrahydrofolate + NAD+ | cytosol | 1.5.1.20 | WP_014968275.1 | -
5 10 methylenetetrahydrofolatereductase  NADPH | 2 H+ + 5,10-Methylenetetrahydrofolate + NADPH -> 5-Methyltetrahydrofolate + NADP+ | cytosol | 1.5.1.20 | WP_014968673.1 | -
2-amino-4-hydroxy-6-hydroxymethyldihydropteridine diphosphokinase | ATP + 2 Amino 4 hydroxy 6 hydroxymethyl 7 8 dihydropteridine -> AMP + H+ + 2 Amino 4 hydroxy 6 hydroxymethyl 7 8 dihydropteridine diphosphate | cytosol | - | WP_014968244.1 | -
Dihydropteroate synthase | 4-Aminobenzoate + 2 Amino 4 hydroxy 6 hydroxymethyl 7 8 dihydropteridine diphosphate -> Dihydropteroate + Diphosphate | cytosol | 2.5.1.15 | WP_014968246.1 | -

Genes: WP_014966434.1, WP_014968227.1, WP_014968246.1, WP_014968211.1, WP_014966451.1, WP_014966519.1, WP_081580409.1, WP_014968879.1, WP_014966292.1, WP_014966293.1, WP_014966294.1, WP_014966295.1, WP_014967132.1, WP_014968244.1, WP_014969016.1, WP_014968275.1, WP_014968673.1, WP_014967867.1

Subsystem: Folate Metabolism